2-Acyl-sn-glycero-3-phosphoglycerol (N-C16:0) metabolism (SMP0682672)

Organism: Mycoplasma pulmonis
Category: Metabolite Pathway / Metabolic
Propagated by homology from SMP0653536

Summary
The metabolism of 1-Acyl-sn-glycero-3-phosphoethanolamine compounds represents a tightly coordinated sequence of biosynthetic and degradative processes that connect lipid metabolism with central carbon pathways such as glycolysis. The pathway typically begins with the formation of glycerol 3-phosphate, generated through the NADPH-dependent reduction of dihydroxyacetone phosphate (DHAP) by glycerol-3-phosphate dehydrogenase, linking the lipid pathway to glycolytic intermediates. This glycerol 3-phosphate then serves as a foundational scaffold for phospholipid biosynthesis. In the first acylation step, glycerol-3-phosphate acyltransferase transfers an acyl group from a corresponding acyl-CoA (such as lauroyl-, myristoyl-, or palmitoyl-CoA) to the sn-1 position, producing a lysophosphatidic acid (LysoPA) species. A second acyl chain, typically unsaturated, is added at the sn-2 position by 1-acylglycerol-3-phosphate O-acyltransferase, forming a fully acylated phosphatidic acid (PA). This PA is then activated by CDP-diglyceride synthetase using cytidine triphosphate (CTP) to yield CDP-diacylglycerol (CDP-DG), a key intermediate in the biosynthesis of phospholipids. Through the action of phosphatidylserine synthase, L-serine is incorporated to form phosphatidylserine (PS), which is subsequently decarboxylated by phosphatidylserine decarboxylase to produce phosphatidylethanolamine (PE). This PE can then undergo N-acylation of its ethanolamine headgroup, catalyzed by phospholipase A1, which transfers an additional acyl group (often saturated) from an acyl-CoA to form 1-Acyl-sn-glycero-3-phosphoethanolamine (N-acyl-PE). At this point, the N-acyl-PE molecule may function as a membrane-associated signaling or structural lipid. However, it can also be routed back into central metabolism. Glycerophosphoryl diester phosphodiesterase hydrolyzes the compound to yield 1-acyl-sn-glycerol 3-phosphate, ethanolamine, and a proton. The liberated ethanolamine is further catabolized by ethanolamine ammonia-lyase, which converts it into acetaldehyde and ammonia. Acetaldehyde is then oxidized by acetaldehyde dehydrogenase in the presence of NAD⁺ and Coenzyme A to form acetyl-CoA, a core metabolic intermediate that feeds directly into the TCA cycle or glycolysis via the acetyl-CoA.